2702.105 (emmamglass/bacterialvaginosis_interactions): Aminobenzoate degradation
Organism: Gardnerella vaginalis
4 reactions and 5 genes.
The model file names no subsystems; reactions are grouped by the subsystem or pathway that their identifiers have in BiGG, VMH, KEGG or MetaCyc, so a group may be only a fragment of its pathway.
The model names genes by KEGG entries, such as phr:C6569_00880. These are probably homologs, not this organism's own genes.

1. vanillin:NAD oxidoreductase (rxn03969_c), EC 1.2.1.67
   Vanillin + H2O + NAD <-> Vanillate + NADH + 2 H+  (cytosol)
   Genes: phr:C6569_00880 or pstg:E8M01_18255

2. Acylamide aminohydrolase (rxn03869_c), EC 3.5.1.4
   Benzamide + H2O -> Benzoate + NH3  (cytosol)
   Genes: lagg:B0E33_10030 or vei:Veis_0353

3. nitrosobenzene:NADP+ oxidoreductase (rxn31962_c), EC 1.7.1.-
   Nitrobenzol + NADPH + H+ <-> Nitrosobenzene + H2O + NADP  (cytosol)
   Genes: ag:AAK26512

4. hydroxylaminobenzene:NADP+ oxidoreductase (rxn32220_c), EC 1.7.1.-
   NADPH + H+ + Nitrosobenzene <-> N-Hydroxyarylamine + NADP  (cytosol)
   Genes: ag:AAK26512